coenzyme A biosynthesis II (eukaryotic) in Lactiplantibacillus plantarum WCFS1
Subsystem of LPL_RA8 (Devlin-Moyer/macaw), a genome-scale metabolic model of Lactiplantibacillus plantarum WCFS1. It holds 3 reactions and 3 genes.

1. phosphopantothenoylcysteine decarboxylase;4'-phosphopantothenoylcysteine decarboxylase (P-PANTOCYSDECARB-RXN), EC 4.1.1.36
   H+ + (R)-4'-phosphopantothenoyl-L-cysteine -> CO2 + 4'-phosphopantetheine  (system)
   Genes: lp_1614

2. pantetheine-phosphate adenylyltransferase;4'-phosphopantotheine adenylyltransferase;4'-phosphopantetheine adenylyltransferase (PANTEPADENYLYLTRAN-RXN), EC 2.7.7.3
   ATP + 4'-phosphopantetheine + H+ -> 3'-dephospho-CoA + diphosphate  (system)
   Genes: lp_2133

3. dephospho-CoA kinase (DEPHOSPHOCOAKIN-RXN), EC 2.7.1.24
   ATP + 3'-dephospho-CoA -> ADP + CoA + H+  (system)
   Genes: lp_1510